Organism: Saccharomyces cerevisiae
Category: Metabolic

## Description
The biosynthesis of cardiolipin (CL) begins in the endoplasmic reticulum. Glycerone phosphate interacts with an NADPH resulting in the release of NADP and glycerol 3-phosphate. Glycerol 3-phosphate reacts with glycerol-3-phosphate O-acyltransferase resulting in the release of 1-acyl-sn-glycerol 3-phosphate (lysophosphatidic acid or LysoPA). The resulting compound reacts with an acyl-CoA via lysophosphatidate acyltransferase, resulting in the release of a phosphatidic acid (PA or 1,2-diacyl-sn-glycerol 3-phosphate). Phosphatidic acid is transported to the mitochondrial outer membrane. Once in, it gets transported into the mitochondrial inner membrane. The phosphatidic acid reacts with cytidine triphosphate through a phosphatidate cytidyltransferase resulting in the release of a CDP-diacylglycerol (CDP-DG). The resulting compound reacts with a glycerol 3-phosphate through a CDP-diacylglycerol-glycerol-3-phosphate 3-phosphatidyltransferase resulting in the release of cytidine monophosphate and phosphatidylglycerophosphate (PGP). PGP reacts with phosphatidylglycerophosphatase GEP4 resulting in the release of phosphatidylglycerol (PG). PG reacts with a CDP-DG through a cardiolipin synthase resulting in the release of CL and cytidine monophosphate. Cardiolipin remodelling begins with the removal of an acyl chain to form 1-monolysocardiolipin (1-MLCL) via the lipase Cld1p. This is followed by the enzyme Taz1p transferring an acyl chain from a phospholipid (e.g. phosphatidylcholine) to reform cardiolipin.

## Steps
1. Hydrogen Ion + Glycerone phosphate + NADPH => NADP + Glycerol 3-phosphate
2. (2E)-Hexadecenoyl-CoA + Glycerol 3-phosphate => Coenzyme A + 1-palmitoylglycerol 3-phosphate; catalyst: Glycerol-3-phosphate O-acyltransferase (GPT2, SCT1)
3. Palmityl-CoA + 1-palmitoylglycerol 3-phosphate => Coenzyme A + PA(14:0/14:0); catalyst: oleoyl-CoA: lysophosphatidate acyltransferase (LOA1, ALE1, TGL4, SLC1, TGL5)
4. Transport: PA(14:0/14:0) [Mitochondrial Outer Membrane] => PA(14:0/14:0) [Inner Membrane]; transporter: Ups1/Mdm35p heterodimer (UPS1, MDM35)
5. Transport: PA(14:0/14:0) [Endoplasmic Reticulum] => PA(14:0/14:0) [Mitochondrial Outer Membrane]; transporter: ERMES COMPLEX (MMM1, MDM12, MDM10, MDM34)
6. PA(14:0/14:0) + Cytidine triphosphate + Hydrogen Ion => CDP-DG(14:0/14:0) + Pyrophosphate; catalyst: Phosphatidate cytidylyltransferase (CDS1, TAM41); EC 2.7.7.41
7. CDP-DG(14:0/14:0) + Glycerol 3-phosphate => Cytidine monophosphate + Hydrogen Ion + PGP(14:0/14:0); catalyst: CDP-diacylglycerol--glycerol-3-phosphate 3-phosphatidyltransferase (PGS1); EC 2.7.8.5
8. Water + PGP(14:0/14:0) => PG(14:0/14:0) + Phosphate; catalyst: Phosphatidylglycerophosphatase GEP4, mitochondrial (GEP4); EC 3.1.3.27
9. PG(14:0/14:0) + CDP-DG(18:0/20:0) => Cytidine monophosphate + Hydrogen Ion + CL(14:0/14:0/18:0/20:0); catalyst: Cardiolipin synthase (CMP-forming) (CRD1); EC 2.7.8.41
10. CL(14:0/14:0/18:0/20:0) => CL(14:0/14:0/18:0/20:0) (the change is not specified)
11. CL(14:0/14:0/18:0/20:0) => 1-MLCL(0:0/14:0/18:0/20:0); catalyst: lipase Cldp1 (CENPK1137D_3078)
12. 1-MLCL(0:0/14:0/18:0/20:0) => 2-MLCL(14:0/18:0/20:0/0:0)
13. 2-MLCL(14:0/18:0/20:0/0:0) => 2-MLCL(14:0/18:0/20:0/0:0) (the change is not specified)
14. 2-MLCL(14:0/18:0/20:0/0:0) => CL(14:0/14:0/18:0/20:0); catalyst: transacylase Taz1p (CENPK1137D_1833)

## Proteins
Glycerol-3-phosphate O-acyltransferase 2 (GPT2, P36148); Glycerol-3-phosphate O-acyltransferase 1 (SCT1, P32784); acyl-CoA:lyso-phospholipid acyltransferase (ALE1, Q08548); Probable 1-acyl-sn-glycerol-3-phosphate acyltransferase (SLC1, P33333); Lipase 4 (TGL4, P36165); Lysophosphatidic acid:oleoyl-CoA acyltransferase 1 (LOA1, Q06508); Lipase 5 (TGL5, Q12043); CDP-diacylglycerol--glycerol-3-phosphate 3-phosphatidyltransferase (PGS1, P25578); Phosphatidate cytidylyltransferase, mitochondrial (TAM41, P53230); Phosphatidylglycerophosphatase GEP4, mitochondrial (GEP4, P38812); Protein UPS1, mitochondrial (UPS1, Q05776); Mitochondrial distribution and morphology protein 34 (MDM34, P53083); Phosphatidate cytidylyltransferase (CDS1, P38221); Mitochondrial distribution and morphology protein 35 (MDM35, O60200); Maintenance of mitochondrial morphology protein 1 (MMM1, P41800); Mitochondrial distribution and morphology protein 10 (MDM10, P18409); Mitochondrial distribution and morphology protein 12 (MDM12, Q92328); Cardiolipin synthase (CMP-forming) (CRD1, Q07560); lipase Cldp1 (CENPK1137D_3078, N1P9W4); transacylase Taz1p (CENPK1137D_1833, N1NWI7)

## Metabolites
(2E)-Hexadecenoyl-CoA; 1-MLCL(0:0/14:0/18:0/20:0); 1-palmitoylglycerol 3-phosphate; 2-MLCL(14:0/18:0/20:0/0:0); CDP-DG(14:0/14:0); CDP-DG(18:0/20:0); CL(14:0/14:0/18:0/20:0); Coenzyme A; Cytidine monophosphate; Cytidine triphosphate; Glycerol 3-phosphate; Glycerone phosphate; Hydrogen Ion; NADP; NADPH; PA(14:0/14:0); PG(14:0/14:0); PGP(14:0/14:0); Palmityl-CoA; Phosphate; Pyrophosphate; Water

Pathway: Cardiolipin Biosynthesis CL(14:0/14:0/18:0/20:0) (SMP0007354, PW008212)